AGORA 1.03 Enterococcus faecalis V583: Transport, extracellular (part 1 of 2)
Organism: Enterococcus faecalis V583
156 reactions and 186 genes.

reaction | equation | compartment | EC | gene rule | PMID
12DGR180ti: 1,2 diacylglycerol transport (extracellular to cytoplasm, n-C18:0) | 1,2-Diacyl-sn-glycerol (dioctadecanoyl, n-C18:0) [extracellular space] => 1,2-Diacyl-sn-glycerol (dioctadecanoyl, n-C18:0) [cytosol] | several | - | - | -
2OBUTt2r: 2-Oxobutanoate transport via proton symport, reversible | 2-Oxobutanoate [extracellular space] + proton [extracellular space] <=> 2-Oxobutanoate [cytosol] + proton [cytosol] | several | - | - | -
4HBZt2: 4-Hydroxybenzoate transport via proton symport | 4-hydroxybenzoate [extracellular space] + proton [extracellular space] <=> 4-hydroxybenzoate [cytosol] + proton [cytosol] | several | - | - | -
ACALDt: Acetaldehyde Reversible Transport | acetaldehyde [extracellular space] <=> acetaldehyde [cytosol] | several | - | - | -
ACGAMtr2: acgam[c] transport via proton symport | N-acetyl-D-glucosamine [extracellular space] + proton [extracellular space] <=> N-acetyl-D-glucosamine [cytosol] + proton [cytosol] | several | - | - | -
ACGApts: N-Acetyl-D-glucosamine transport via PEP:Pyr PTS | N-acetyl-D-glucosamine [extracellular space] + Phosphoenolpyruvate [cytosol] => N-acetyl-D-glucosamine 6-phosphate(2-) [cytosol] + pyruvate [cytosol] | several | - | (6666666.59017.peg.520 or 6666666.59017.peg.519 or 6666666.59017.peg.1461) and 6666666.59017.peg.685 and 6666666.59017.peg.686 and (6666666.59017.peg.520 or 6666666.59017.peg.519 or 6666666.59017.peg.1461) | -
PYRt2r: Transport of Pyruvate Reversible via Proton Symport | proton [extracellular space] + pyruvate [extracellular space] <=> proton [cytosol] + pyruvate [cytosol] | several | - | - | -
ACTNdiff: R acetoin diffusion | (R)-Acetoin [extracellular space] <=> (R)-Acetoin [cytosol] | several | - | - | -
ACt2r: Acetate Reversible Transport via Proton Symport | acetate [extracellular space] + proton [extracellular space] <=> acetate [cytosol] + proton [cytosol] | several | - | - | -
ADEt2r: adenine transport in via proton symport, reversible | Adenine [extracellular space] + proton [extracellular space] <=> Adenine [cytosol] + proton [cytosol] | several | - | - | -
ADOCBLabc: Adenosylcobalamin transport via ABC system | Adenosylcobalamin [extracellular space] + ATP [cytosol] + Water [cytosol] => Adenosylcobalamin [cytosol] + ADP [cytosol] + proton [cytosol] + hydrogenphosphate [cytosol] | several | - | 6666666.59017.peg.1576 and 6666666.59017.peg.1577 and 6666666.59017.peg.1578 | -
ALAASPabc: L-alanyl-L-aspartate transport via ABC system | L-alanyl-L-aspartate [extracellular space] + ATP [cytosol] + Water [cytosol] => ADP [cytosol] + L-alanyl-L-aspartate [cytosol] + proton [cytosol] + hydrogenphosphate [cytosol] | several | - | (6666666.59017.peg.2964 or 6666666.59017.peg.876) or (6666666.59017.peg.60 or 6666666.59017.peg.1723 or 6666666.59017.peg.777 or 6666666.59017.peg.1019 or 6666666.59017.peg.2960 or 6666666.59017.peg.872 or 6666666.59017.peg.2598 or 6666666.59017.peg.2937 or 6666666.59017.peg.1459 or 6666666.59017.peg.2900) or (6666666.59017.peg.2963 or 6666666.59017.peg.877) or (6666666.59017.peg.875 or 6666666.59017.peg.2961) | -
ALAGLNabc: L-alanyl-L-glutamine transport via ABC system | L-alanyl-L-glutamine [extracellular space] + ATP [cytosol] + Water [cytosol] => ADP [cytosol] + L-alanyl-L-glutamine [cytosol] + proton [cytosol] + hydrogenphosphate [cytosol] | several | - | (6666666.59017.peg.2964 or 6666666.59017.peg.876) or (6666666.59017.peg.60 or 6666666.59017.peg.1723 or 6666666.59017.peg.777 or 6666666.59017.peg.1019 or 6666666.59017.peg.2960 or 6666666.59017.peg.872 or 6666666.59017.peg.2598 or 6666666.59017.peg.2937 or 6666666.59017.peg.1459 or 6666666.59017.peg.2900) or (6666666.59017.peg.2963 or 6666666.59017.peg.877) or (6666666.59017.peg.875 or 6666666.59017.peg.2961) | -
ALAGLUabc: L-alanyl-L-glutamate transport via ABC system | L-alanyl-L-glutamate [extracellular space] + ATP [cytosol] + Water [cytosol] => ADP [cytosol] + L-alanyl-L-glutamate [cytosol] + proton [cytosol] + hydrogenphosphate [cytosol] | several | - | (6666666.59017.peg.2964 or 6666666.59017.peg.876) or (6666666.59017.peg.60 or 6666666.59017.peg.1723 or 6666666.59017.peg.777 or 6666666.59017.peg.1019 or 6666666.59017.peg.2960 or 6666666.59017.peg.872 or 6666666.59017.peg.2598 or 6666666.59017.peg.2937 or 6666666.59017.peg.1459 or 6666666.59017.peg.2900) or (6666666.59017.peg.2963 or 6666666.59017.peg.877) or (6666666.59017.peg.875 or 6666666.59017.peg.2961) | -
ALAGLYabc: L-alanylglycine transport via ABC system | L-alanylglycine [extracellular space] + ATP [cytosol] + Water [cytosol] => ADP [cytosol] + L-alanylglycine [cytosol] + proton [cytosol] + hydrogenphosphate [cytosol] | several | - | (6666666.59017.peg.2964 or 6666666.59017.peg.876) or (6666666.59017.peg.60 or 6666666.59017.peg.1723 or 6666666.59017.peg.777 or 6666666.59017.peg.1019 or 6666666.59017.peg.2960 or 6666666.59017.peg.872 or 6666666.59017.peg.2598 or 6666666.59017.peg.2937 or 6666666.59017.peg.1459 or 6666666.59017.peg.2900) or (6666666.59017.peg.2963 or 6666666.59017.peg.877) or (6666666.59017.peg.875 or 6666666.59017.peg.2961) | -
ALAHISabc: L-alanyl-L-histidine transport via ABC system | L-alanyl-L-histidine [extracellular space] + ATP [cytosol] + Water [cytosol] => ADP [cytosol] + L-alanyl-L-histidine [cytosol] + proton [cytosol] + hydrogenphosphate [cytosol] | several | - | (6666666.59017.peg.2964 or 6666666.59017.peg.876) or (6666666.59017.peg.60 or 6666666.59017.peg.1723 or 6666666.59017.peg.777 or 6666666.59017.peg.1019 or 6666666.59017.peg.2960 or 6666666.59017.peg.872 or 6666666.59017.peg.2598 or 6666666.59017.peg.2937 or 6666666.59017.peg.1459 or 6666666.59017.peg.2900) or (6666666.59017.peg.2963 or 6666666.59017.peg.877) or (6666666.59017.peg.875 or 6666666.59017.peg.2961) | -
ALALEUabc: L-alanyl-L-leucine transport via ABC system | L-alanyl-L-leucine [extracellular space] + ATP [cytosol] + Water [cytosol] => ADP [cytosol] + L-alanyl-L-leucine [cytosol] + proton [cytosol] + hydrogenphosphate [cytosol] | several | - | (6666666.59017.peg.2964 or 6666666.59017.peg.876) or (6666666.59017.peg.60 or 6666666.59017.peg.1723 or 6666666.59017.peg.777 or 6666666.59017.peg.1019 or 6666666.59017.peg.2960 or 6666666.59017.peg.872 or 6666666.59017.peg.2598 or 6666666.59017.peg.2937 or 6666666.59017.peg.1459 or 6666666.59017.peg.2900) or (6666666.59017.peg.2963 or 6666666.59017.peg.877) or (6666666.59017.peg.875 or 6666666.59017.peg.2961) | -
ALATHRabc: L-alanyl-L-threonine transport via ABC system | L-alanyl-L-threonine [extracellular space] + ATP [cytosol] + Water [cytosol] => ADP [cytosol] + L-alanyl-L-threonine [cytosol] + proton [cytosol] + hydrogenphosphate [cytosol] | several | - | (6666666.59017.peg.2964 or 6666666.59017.peg.876) or (6666666.59017.peg.60 or 6666666.59017.peg.1723 or 6666666.59017.peg.777 or 6666666.59017.peg.1019 or 6666666.59017.peg.2960 or 6666666.59017.peg.872 or 6666666.59017.peg.2598 or 6666666.59017.peg.2937 or 6666666.59017.peg.1459 or 6666666.59017.peg.2900) or (6666666.59017.peg.2963 or 6666666.59017.peg.877) or (6666666.59017.peg.875 or 6666666.59017.peg.2961) | -
ALAt2r: L-Alanine Reversible Transport via Proton Symport | L-alanine [extracellular space] + proton [extracellular space] <=> L-alanine [cytosol] + proton [cytosol] | several | - | - | -
ALLTNt2r: Allatoin transport in via proton symport | Allantoin [extracellular space] + proton [extracellular space] <=> Allantoin [cytosol] + proton [cytosol] | several | - | 6666666.59017.peg.2862 or 6666666.59017.peg.3121 | -
ARBTpts: arbutin transport via PEP:Pyr PTS | Arbutin [extracellular space] + Phosphoenolpyruvate [cytosol] => Arbutin 6-phosphate [cytosol] + pyruvate [cytosol] | several | - | 6666666.59017.peg.685 and (6666666.59017.peg.1546 or 6666666.59017.peg.257 or 6666666.59017.peg.2483 or 6666666.59017.peg.1547) and 6666666.59017.peg.686 and (6666666.59017.peg.1546 or 6666666.59017.peg.257 or 6666666.59017.peg.2483 or 6666666.59017.peg.1547) and (6666666.59017.peg.1546 or 6666666.59017.peg.257 or 6666666.59017.peg.2483 or 6666666.59017.peg.1547) | -
ARBabc: L-arabinose transport via ABC system | L-arabinose [extracellular space] + ATP [cytosol] + Water [cytosol] => ADP [cytosol] + L-arabinose [cytosol] + proton [cytosol] + hydrogenphosphate [cytosol] | several | 3.6.3.17 | 6666666.59017.peg.902 or (6666666.59017.peg.2137 and 6666666.59017.peg.2136 and 6666666.59017.peg.2138) | -
ARGt2: L arginine transport in via proton symport | L-argininium(1+) [extracellular space] + proton [extracellular space] => L-argininium(1+) [cytosol] + proton [cytosol] | several | - | - | -
r1667: Y+Lat2 Utilized Transport | L-argininium(1+) [extracellular space] + Ornithine [cytosol] <=> L-argininium(1+) [cytosol] + Ornithine [extracellular space] | several | - | 6666666.59017.peg.102 | -
ARSENBabc: arsenobetaine transport in via ABC system | Arsenobetaine [extracellular space] + ATP [cytosol] + Water [cytosol] => ADP [cytosol] + Arsenobetaine [cytosol] + proton [cytosol] + hydrogenphosphate [cytosol] | several | - | 6666666.59017.peg.2522 and 6666666.59017.peg.2521 and 6666666.59017.peg.2522 | -
ASNt2r: L-asparagine reversible transport via proton symport | L-asparagine [extracellular space] + proton [extracellular space] <=> L-asparagine [cytosol] + proton [cytosol] | several | - | - | -
ASPt2r: L-aspartate reversible transport via proton symport | L-aspartate(1-) [extracellular space] + proton [extracellular space] <=> L-aspartate(1-) [cytosol] + proton [cytosol] | several | - | - | -
BTNabc: Biotin transport via ABC system | ATP [cytosol] + Biotin [extracellular space] + Water [cytosol] => ADP [cytosol] + Biotin [cytosol] + proton [cytosol] + hydrogenphosphate [cytosol] | several | - | 6666666.59017.peg.2929 | -
CAt4i: Calcium transport via proton antiport, irreversible | calcium(2+) [extracellular space] + proton [cytosol] => calcium(2+) [cytosol] + proton [extracellular space] | several | - | - | -
CBL1abc: Cob(1)alamin transport via ABC system | ATP [cytosol] + Cob(I)alamin [extracellular space] + Water [cytosol] => ADP [cytosol] + Cob(I)alamin [cytosol] + proton [cytosol] + hydrogenphosphate [cytosol] | several | 3.6.3.33 | 6666666.59017.peg.1576 and 6666666.59017.peg.1577 and 6666666.59017.peg.1578 | -
CBL2abc: Cob(II)alamin transport via ABC system | ATP [cytosol] + Cob(II)alamin [extracellular space] + Water [cytosol] => ADP [cytosol] + Cob(II)alamin [cytosol] + proton [cytosol] + hydrogenphosphate [cytosol] | several | - | 6666666.59017.peg.1576 and 6666666.59017.peg.1577 and 6666666.59017.peg.1578 | -
CD2abc1: cadmium transport out via ABC system | ATP [cytosol] + Cadmium [cytosol] + Water [cytosol] => ADP [cytosol] + Cadmium [extracellular space] + proton [cytosol] + hydrogenphosphate [cytosol] | several | 3.6.3.3, 3.6.3.46 | 6666666.59017.peg.1349 or 6666666.59017.peg.841 or 6666666.59017.peg.2505 or 6666666.59017.peg.2876 or 6666666.59017.peg.732 | -
CELBpts: cellobiose transport via PEPPyr PTS | cellobiose [extracellular space] + Phosphoenolpyruvate [cytosol] => 6-Phospho-beta-D-glucosyl-(1,4)-D-glucose [cytosol] + pyruvate [cytosol] | several | - | (6666666.59017.peg.1114 or 6666666.59017.peg.1701 or 6666666.59017.peg.977 or 6666666.59017.peg.972) or ((6666666.59017.peg.1778 or 6666666.59017.peg.979 or 6666666.59017.peg.973 or 6666666.59017.peg.802 or 6666666.59017.peg.2167 or 6666666.59017.peg.1473 or 6666666.59017.peg.1115 or 6666666.59017.peg.3129 or 6666666.59017.peg.278) and 6666666.59017.peg.978) | -
CGLYabc: L-cysteinylglycine transport via ABC system | ATP [cytosol] + L-cysteinylglycine [extracellular space] + Water [cytosol] => ADP [cytosol] + L-cysteinylglycine [cytosol] + proton [cytosol] + hydrogenphosphate [cytosol] | several | - | (6666666.59017.peg.2964 or 6666666.59017.peg.876) or (6666666.59017.peg.60 or 6666666.59017.peg.1723 or 6666666.59017.peg.777 or 6666666.59017.peg.1019 or 6666666.59017.peg.2960 or 6666666.59017.peg.872 or 6666666.59017.peg.2598 or 6666666.59017.peg.2937 or 6666666.59017.peg.1459 or 6666666.59017.peg.2900) or (6666666.59017.peg.2963 or 6666666.59017.peg.877) or (6666666.59017.peg.875 or 6666666.59017.peg.2961) | -
CHLabc: choline transport via ABC system | ATP [cytosol] + Choline [extracellular space] + Water [cytosol] => ADP [cytosol] + Choline [cytosol] + proton [cytosol] + hydrogenphosphate [cytosol] | several | - | 6666666.59017.peg.831 and 6666666.59017.peg.832 and 6666666.59017.peg.829 and 6666666.59017.peg.830 | -
CHOLabc: Choline ABC transport | ATP [cytosol] + Choline sulfate [extracellular space] + Water [cytosol] => ADP [cytosol] + Choline sulfate [cytosol] + proton [cytosol] + hydrogenphosphate [cytosol] | several | - | 6666666.59017.peg.831 and 6666666.59017.peg.832 and 6666666.59017.peg.829 and 6666666.59017.peg.830 | -
CHTBSabc: Chitobiose transport via ABC system | ATP [cytosol] + N,N-diacetylchitobiose [extracellular space] + Water [cytosol] => ADP [cytosol] + N,N-diacetylchitobiose [cytosol] + proton [cytosol] + hydrogenphosphate [cytosol] | several | - | - | -
CO2t: CO2 Transporter via Diffusion | carbon dioxide [extracellular space] <=> carbon dioxide [cytosol] | several | - | - | -
COBALTt5: cobalt transport in/out via permease (no H+) | Co2+ [cytosol] <=> Co2+ [extracellular space] | several | - | 6666666.59017.peg.947 | -
CRNabc: L-carnitine transport via ABC system | ATP [cytosol] + L-Carnitine [extracellular space] + Water [cytosol] => ADP [cytosol] + L-Carnitine [cytosol] + proton [cytosol] + hydrogenphosphate [cytosol] | several | - | 6666666.59017.peg.831 and 6666666.59017.peg.832 and 6666666.59017.peg.829 and 6666666.59017.peg.830 | -
CSNt2: cytosine transport in via proton symport | cytosine [extracellular space] + proton [extracellular space] => cytosine [cytosol] + proton [cytosol] | several | - | 6666666.59017.peg.3121 | -
CTBTabc: Crotono-betaine ABC transport | ATP [cytosol] + crotonobetaine [extracellular space] + Water [cytosol] => ADP [cytosol] + crotonobetaine [cytosol] + proton [cytosol] + hydrogenphosphate [cytosol] | several | - | 6666666.59017.peg.2522 and 6666666.59017.peg.2521 and 6666666.59017.peg.2522 | -
CYSt2r: L-cysteine reversible transport via proton symport | L-cysteine [extracellular space] + proton [extracellular space] <=> L-cysteine [cytosol] + proton [cytosol] | several | - | - | -
DALAt2r: D-Alanine Transport via Proton Symport | D-alanine [extracellular space] + proton [extracellular space] <=> D-alanine [cytosol] + proton [cytosol] | several | - | (6666666.59017.peg.1060) or 6666666.59017.peg.1060 | -
DDCAt: Fatty acid (dodecanoate) transport via facilitated irreversible diffusion | laurate [extracellular space] <=> laurate [cytosol] | several | - | - | -
DRIBabc: Deoxyribose transport via ABC system | ATP [cytosol] + 2-deoxy-D-ribose [extracellular space] + Water [cytosol] => ADP [cytosol] + 2-deoxy-D-ribose [cytosol] + proton [cytosol] + hydrogenphosphate [cytosol] | several | - | 6666666.59017.peg.2825 | -
DSERt2r: d_Serine transport via proton symport | proton [extracellular space] + D-serine [extracellular space] <=> proton [cytosol] + D-serine [cytosol] | several | - | 6666666.59017.peg.1060 | -
D_LACt2: D-Lactate Transport via Proton Symport | proton [extracellular space] + (R)-lactate [extracellular space] <=> proton [cytosol] + (R)-lactate [cytosol] | several | - | - | -
MALLACDt: Na+ lactate / malate H+ antiporter | proton [cytosol] + (R)-lactate [extracellular space] + (S)-malate(2-) [cytosol] + Sodium [extracellular space] <=> proton [extracellular space] + (R)-lactate [cytosol] + (S)-malate(2-) [extracellular space] + Sodium [cytosol] | several | - | 6666666.59017.peg.1161 | -
L_LACNa1t: malate-H+/na1[c]-lactate antiporter | 2 proton [extracellular space] + (S)-lactate [cytosol] + (S)-malate(2-) [extracellular space] + Sodium [cytosol] <=> 2 proton [cytosol] + (S)-lactate [extracellular space] + (S)-malate(2-) [cytosol] + Sodium [extracellular space] | several | - | 6666666.59017.peg.1161 | -
L_LACt2: L-lactate reversible transport via proton symport irreversible | proton [extracellular space] + (S)-lactate [extracellular space] => proton [cytosol] + (S)-lactate [cytosol] | several | - | - | -
MALNAt: na1[c]/malate symporter | (S)-malate(2-) [extracellular space] + Sodium [extracellular space] <=> (S)-malate(2-) [cytosol] + Sodium [cytosol] | several | - | 6666666.59017.peg.1161 | -
ETHAt2: Ethanolamine transport in via proton symport | etha [extracellular space] + proton [extracellular space] => Ethanolamine [cytosol] + proton [cytosol] | several | - | 6666666.59017.peg.1558 | -
ETOHt: Ethanol Reversible Transport | ethanol [extracellular space] <=> ethanol [cytosol] | several | - | - | -
FE2abc: iron (II) transport via ABC system | ATP [cytosol] + Fe2+ [extracellular space] + Water [cytosol] => ADP [cytosol] + Fe2+ [cytosol] + proton [cytosol] + hydrogenphosphate [cytosol] | several | - | 6666666.59017.peg.457 | -
FE3abc: iron (III) transport via ABC system | ATP [cytosol] + Fe3+ [extracellular space] + Water [cytosol] => ADP [cytosol] + Fe3+ [cytosol] + proton [cytosol] + hydrogenphosphate [cytosol] | several | 3.6.3.30 | - | -
FECRMabc: Ferrichrome transport via ABC module | ATP [cytosol] + Ferrichrome [extracellular space] + Water [cytosol] => ADP [cytosol] + Ferrichrome [cytosol] + proton [cytosol] + hydrogenphosphate [cytosol] | several | - | 6666666.59017.peg.2938 and 6666666.59017.peg.2939 and (6666666.59017.peg.2940 or 6666666.59017.peg.2941) | -
FOLt: Folate transport via proton simport | Folate [extracellular space] + proton [extracellular space] <=> Folate [cytosol] + proton [cytosol] | several | - | - | -
FORt2r: formate transport in via proton symport | Formate [extracellular space] + proton [extracellular space] <=> Formate [cytosol] + proton [cytosol] | several | - | - | -
FRUpts: D-fructose transport via PEP:Pyr PTS | D-Fructose [extracellular space] + Phosphoenolpyruvate [cytosol] => D-Fructose 1-phosphate [cytosol] + pyruvate [cytosol] | several | - | 6666666.59017.peg.685 and 6666666.59017.peg.686 and 6666666.59017.peg.692 and 6666666.59017.peg.692 and 6666666.59017.peg.692 | -
FRUt2r: D-fructose transport in via proton symport reversible | D-Fructose [extracellular space] + proton [extracellular space] <=> D-Fructose [cytosol] + proton [cytosol] | several | - | - | -
GALTpts: Galactitol transport via PEP:Pyr PTS | galactitol [extracellular space] + Phosphoenolpyruvate [cytosol] => Galactitol 1-phosphate [cytosol] + pyruvate [cytosol] | several | - | 6666666.59017.peg.685 and 6666666.59017.peg.686 | -
GALabc: D-galactose transport via ABC system | ATP [cytosol] + D-Galactose [extracellular space] + Water [cytosol] => ADP [cytosol] + D-Galactose [cytosol] + proton [cytosol] + hydrogenphosphate [cytosol] | several | 3.6.3.17 | - | -
GAMpts: D-glucosamine transport via PEP:Pyr PTS | D-Glucosamine [extracellular space] + Phosphoenolpyruvate [cytosol] => D-Glucosamine 6-phosphate [cytosol] + pyruvate [cytosol] | several | - | 6666666.59017.peg.685 and 6666666.59017.peg.686 | -
GBBTNabc: gbbtn[c] ABC transport | ATP [cytosol] + gamma-butyrobetaine [extracellular space] + Water [cytosol] => ADP [cytosol] + gamma-butyrobetaine [cytosol] + proton [cytosol] + hydrogenphosphate [cytosol] | several | - | 6666666.59017.peg.2522 and 6666666.59017.peg.2521 and 6666666.59017.peg.2522 | -
GLCNt2r: D-gluconate transport via proton symport, reversible | D-gluconate [extracellular space] + proton [extracellular space] <=> D-gluconate [cytosol] + proton [cytosol] | several | - | - | -
GLCabc: D-glucose transport via ABC system | ATP [cytosol] + D-glucose [extracellular space] + Water [cytosol] => ADP [cytosol] + D-glucose [cytosol] + proton [cytosol] + hydrogenphosphate [cytosol] | several | 3.6.3.17 | 6666666.59017.peg.902 or (6666666.59017.peg.2137 and 6666666.59017.peg.2136 and 6666666.59017.peg.2138) | -
GLCpts: D-glucose transport via PEP:Pyr PTS | D-glucose [extracellular space] + Phosphoenolpyruvate [cytosol] => D-Glucose 6-phosphate [cytosol] + pyruvate [cytosol] | several | - | (6666666.59017.peg.685 and 6666666.59017.peg.686 and 6666666.59017.peg.2334) or ((6666666.59017.peg.26 or 6666666.59017.peg.921) and (6666666.59017.peg.26 or 6666666.59017.peg.921)) or (6666666.59017.peg.2334) | -
GLNabc: L-glutamine transport via ABC system | ATP [cytosol] + L-glutamine [extracellular space] + Water [cytosol] => ADP [cytosol] + L-glutamine [cytosol] + proton [cytosol] + hydrogenphosphate [cytosol] | several | 3.6.3.21 | 6666666.59017.peg.1075 | -
GLUt2r: L-glutamate transport via proton symport, reversible | L-glutamate(1-) [extracellular space] + proton [extracellular space] <=> L-glutamate(1-) [cytosol] + proton [cytosol] | several | - | 6666666.59017.peg.373 | -
GLYASNabc: Glycyl-L-asparagine transport via ABC system | ATP [cytosol] + Glycyl-L-asparagine [extracellular space] + Water [cytosol] => ADP [cytosol] + Glycyl-L-asparagine [cytosol] + proton [cytosol] + hydrogenphosphate [cytosol] | several | - | (6666666.59017.peg.2964 or 6666666.59017.peg.876) or (6666666.59017.peg.60 or 6666666.59017.peg.1723 or 6666666.59017.peg.777 or 6666666.59017.peg.1019 or 6666666.59017.peg.2960 or 6666666.59017.peg.872 or 6666666.59017.peg.2598 or 6666666.59017.peg.2937 or 6666666.59017.peg.1459 or 6666666.59017.peg.2900) or (6666666.59017.peg.2963 or 6666666.59017.peg.877) or (6666666.59017.peg.875 or 6666666.59017.peg.2961) | -
GLYASPabc: Glycyl-L-aspartate transport via ABC system | ATP [cytosol] + Glycyl-L-aspartate [extracellular space] + Water [cytosol] => ADP [cytosol] + Glycyl-L-aspartate [cytosol] + proton [cytosol] + hydrogenphosphate [cytosol] | several | - | (6666666.59017.peg.2964 or 6666666.59017.peg.876) or (6666666.59017.peg.60 or 6666666.59017.peg.1723 or 6666666.59017.peg.777 or 6666666.59017.peg.1019 or 6666666.59017.peg.2960 or 6666666.59017.peg.872 or 6666666.59017.peg.2598 or 6666666.59017.peg.2937 or 6666666.59017.peg.1459 or 6666666.59017.peg.2900) or (6666666.59017.peg.2963 or 6666666.59017.peg.877) or (6666666.59017.peg.875 or 6666666.59017.peg.2961) | -
GLYBabc: Glycine betaine transport via ABC system | ATP [cytosol] + glycine betaine [extracellular space] + Water [cytosol] => ADP [cytosol] + glycine betaine [cytosol] + proton [cytosol] + hydrogenphosphate [cytosol] | several | - | 6666666.59017.peg.650 or (6666666.59017.peg.2522 and 6666666.59017.peg.2521 and 6666666.59017.peg.2522) or 6666666.59017.peg.2521 or 6666666.59017.peg.651 | -
GLYC3Pabc: sn-Glycerol 3-phosphate transport via ABC system | ATP [cytosol] + Glycerol 3-phosphate [extracellular space] + Water [cytosol] => ADP [cytosol] + Glycerol 3-phosphate [cytosol] + proton [cytosol] + hydrogenphosphate [cytosol] | several | 3.6.3.20 | 6666666.59017.peg.2770 or 6666666.59017.peg.2768 or 6666666.59017.peg.2772 | -
GLYCYSabc: Gly-Cys ABC transporter | ATP [cytosol] + Gly-Cys [extracellular space] + Water [cytosol] => ADP [cytosol] + Gly-Cys [cytosol] + proton [cytosol] + hydrogenphosphate [cytosol] | several | - | (6666666.59017.peg.2964 or 6666666.59017.peg.876) or (6666666.59017.peg.60 or 6666666.59017.peg.1723 or 6666666.59017.peg.777 or 6666666.59017.peg.1019 or 6666666.59017.peg.2960 or 6666666.59017.peg.872 or 6666666.59017.peg.2598 or 6666666.59017.peg.2937 or 6666666.59017.peg.1459 or 6666666.59017.peg.2900) or (6666666.59017.peg.2963 or 6666666.59017.peg.877) or (6666666.59017.peg.875 or 6666666.59017.peg.2961) | -
GLYCt: Glycerol Transport via Channel | Glycerol [cytosol] <=> Glycerol [extracellular space] | several | - | 6666666.59017.peg.1756 or 6666666.59017.peg.1852 | -
GLYGLNabc: Glycyl-L-glutamine transport via ABC system | ATP [cytosol] + Glycyl-L-glutamine [extracellular space] + Water [cytosol] => ADP [cytosol] + Glycyl-L-glutamine [cytosol] + proton [cytosol] + hydrogenphosphate [cytosol] | several | - | (6666666.59017.peg.2964 or 6666666.59017.peg.876) or (6666666.59017.peg.60 or 6666666.59017.peg.1723 or 6666666.59017.peg.777 or 6666666.59017.peg.1019 or 6666666.59017.peg.2960 or 6666666.59017.peg.872 or 6666666.59017.peg.2598 or 6666666.59017.peg.2937 or 6666666.59017.peg.1459 or 6666666.59017.peg.2900) or (6666666.59017.peg.2963 or 6666666.59017.peg.877) or (6666666.59017.peg.875 or 6666666.59017.peg.2961) | -